TBhypo3815_SEED_model (celawson87/reverseEcology): Methane metabolism
Organism: an organism or community that the file does not name
3 reactions and 13 genes.
The model file names no subsystems; reactions are grouped by the subsystem or pathway that their identifiers have in BiGG, VMH, KEGG or MetaCyc, so a group may be only a fragment of its pathway.

reaction | equation | compartment | EC | gene rule | PMID
rxn07307_c0: (2R)-O-phospho-3-sulfolactate sulfo-lyase | Sulfite + Phosphoenolpyruvate -> (2R)-Phosphosulfolactate | cytosol_0 | 4.4.1.19 | TBhypo3815_CDS_4037 or TBhypo3815_CDS_4038 | -
rxn00545_c0: ATP:D-fructose-6-phosphate 1-phosphotransferase | ATP + D-fructose-6-phosphate <-> ADP + D-fructose-1,6-bisphosphate | cytosol_0 | 2.7.1.11 | TBhypo3815_CDS_3211 | -
rxn03126_c0: Coenzyme B:coenzyme M:methanophenazine oxidoreductase | CoM-S-S-CoB + Dihydromethanophenazine -> Methanophenazine + HTP + CoM | cytosol_0 | 1.8.98.1 | (TBhypo3815_CDS_4351 or TBhypo3815_CDS_2707 or TBhypo3815_CDS_4637) or (TBhypo3815_CDS_4352 or TBhypo3815_CDS_4973 or TBhypo3815_CDS_4636) or (TBhypo3815_CDS_2704 or TBhypo3815_CDS_4974 or TBhypo3815_CDS_2703 or TBhypo3815_CDS_4353) | -

Genes: TBhypo3815_CDS_4037, TBhypo3815_CDS_4038, TBhypo3815_CDS_3211, TBhypo3815_CDS_4351, TBhypo3815_CDS_2707, TBhypo3815_CDS_4637, TBhypo3815_CDS_4352, TBhypo3815_CDS_4973, TBhypo3815_CDS_4636, TBhypo3815_CDS_2704, TBhypo3815_CDS_4974, TBhypo3815_CDS_2703, TBhypo3815_CDS_4353